# Glutathione metabolism - Bordetella parapertussis Bpp5
KEGG pathway bpar00480
Organism: Bordetella parapertussis Bpp5 (Prokaryotes > Bacteria > Betaproteobacteria > Bordetella)
The steps and any description are KEGG's general ones. This genome's genes are matched to them by orthology.
Only part of this genome's gene assignments is listed here.
Class: Metabolism > Metabolism of other amino acids

[Glutathione biosynthesis, glutamate => glutathione (module M00118, complete in this genome)]
1. L-Glutamate => gamma-L-Glutamyl-L-cysteine. ATP + L-Glutamate + L-Cysteine <=> ADP + Orthophosphate + gamma-L-Glutamyl-L-cysteine (R00894, EC 6.3.2.2). Catalysed by glutamate---cysteine ligase: gshA (BN117_4161); glutamate---cysteine ligase / carboxylate-amine ligase: BN117_0284.
2. gamma-L-Glutamyl-L-cysteine => Glutathione. ATP + gamma-L-Glutamyl-L-cysteine + Glycine <=> ADP + Orthophosphate + Glutathione (R00497, EC 6.3.2.3). Catalysed by glutathione synthase: gshB (BN117_2032).

[Further reactions]
* 5-Oxoproline => L-Glutamate. ATP + 5-Oxoproline + 2 H2O <=> ADP + Orthophosphate + L-Glutamate (R00251, EC 3.5.2.9). Catalysed by 5-oxoprolinase (ATP-hydrolysing): oplaH (BN117_2712); 5-oxoprolinase (ATP-hydrolysing) subunit A: BN117_4080.
* NADPH + Glutathione disulfide => NADP+ + Glutathione. 2 Glutathione + NADP+ <=> Glutathione disulfide + NADPH + H+ (R00115, EC 1.8.1.7). Catalysed by glutathione reductase (NADPH): gor (BN117_2338).
* Glutathione => Glutathione disulfide. Hydrogen peroxide + 2 Glutathione <=> Glutathione disulfide + 2 H2O (R00274, EC 1.11.1.9). Catalysed by glutathione peroxidase: BN117_2621.
* Glutathione => Cys-Gly + L-Glutamate. Glutathione + H2O <=> Cys-Gly + L-Glutamate (R00494, EC 3.4.19.13). Catalysed by gamma-glutamyltranspeptidase / glutathione hydrolase: ggt (BN117_1050), BN117_1136, BN117_1360, BN117_2374, BN117_3850.
* Cys-Gly => Glycine + L-Cysteine. Cys-Gly + H2O <=> L-Cysteine + Glycine (R00899, EC 3.4.11.1, 3.4.11.2). Catalysed by leucyl aminopeptidase: pepA (BN117_3249); aminopeptidase N: pepN (BN117_1809).
* Glutathione + L-Amino acid => (5-L-Glutamyl)-L-amino acid + Cys-Gly. Glutathione + L-Amino acid <=> Cys-Gly + (5-L-Glutamyl)-L-amino acid (R01262, EC 2.3.2.2). Catalysed by gamma-glutamyltranspeptidase / glutathione hydrolase: ggt, BN117_1136, BN117_1360, BN117_2374, BN117_3850.
* R-S-Glutathione => R-S-Cysteinylglycine + L-Glutamate. R-S-Glutathione + H2O <=> R-S-Cysteinylglycine + L-Glutamate (R03916, EC 2.3.2.2). Catalysed by gamma-glutamyltranspeptidase / glutathione hydrolase: ggt, BN117_1136, BN117_1360, BN117_2374, BN117_3850.
* R-S-Cysteinylglycine => S-Substituted L-cysteine + Glycine. R-S-Cysteinylglycine + H2O <=> S-Substituted L-cysteine + Glycine (R04951, EC 3.4.11.1, 3.4.11.2). Catalysed by leucyl aminopeptidase: pepA; aminopeptidase N: pepN.
* Glutathione => Glutathione disulfide. 2 Glutathione + ROOH <=> Glutathione disulfide + H2O + ROH (R12578, EC 1.11.1.27). Catalysed by glutathione-dependent peroxiredoxin: BN117_2746; glutaredoxin/glutathione-dependent peroxiredoxin: BN117_3534.
* NADP+ => NADPH. Isocitrate + NADP+ <=> 2-Oxoglutarate + CO2 + NADPH + H+ (R00267, EC 1.1.1.42). Catalysed by isocitrate dehydrogenase: icdA (BN117_1190).

[Modules complete in this genome]
* Glutathione biosynthesis, glutamate => glutathione (M00118)
